De Novo Triacylglycerol Biosynthesis TG(10:0/i-15:0/i-16:0) (SMP0105170, PW106211)

Organism: Rattus norvegicus
Category: Metabolic

Description
A triglyceride (TG, triacylglycerol, TAG, or triacylglyceride) is an ester derived from glycerol and three fatty acids. Triglycerides are the main constituents of body fat in humans and other animals, as well as vegetable fat. They are also present in the blood to enable the bidirectional transference of adipose fat and blood glucose from the liver, and are a major component of human skin oils (Wikipedia). De novo biosynthesis of triglycerides is also known as the phosphatidic acid pathway, and it is mainly associated with the liver and adipose tissue. All membrane-localized enzymes are coloured dark green in the image. First, dihydroxyacetone phosphate (or glycerone phosphate) from glycolysis is used by the cytosolic enzyme glycerol-3-phosphate dehydrogenase [NAD(+)] to synthesize sn-glycerol 3-phosphate. Second, the mitochondrial outer membrane enzyme glycerol-3-phosphate acyltransferase esterifies an acyl-group to the sn-1 position of sn-glycerol 3-phosphate to form 1-acyl-sn-glycerol 3-phosphate (lysophosphatidic acid or LPA). The next three steps are localized to the endoplasmic reticulum membrane. The enzyme 1-acyl-sn-glycerol-3-phosphate acyltransferase converts LPA into phosphatidic acid (1,2-diacyl-sn-glycerol 3-phosphate) by esterifying an acyl-group to the sn-2 position of the glycerol backbone. Next, magnesium-dependent phosphatidate phosphatase catalyzes the conversion of phosphatidic acid into diacylglycerol. Last, the enzyme diacylglycerol O-acyltransferase synthesizes triacylglycerol from diacylglycerol and a fatty acyl-CoA.

Reactions and transport
1. NADH + Dihydroxyacetone phosphate + Hydrogen Ion => NAD + Glycerol 3-phosphate; enzyme: Glycerol-3-phosphate dehydrogenase [NAD(+)], cytoplasmic (Gpd1l)
2. Decanoyl-CoA + Glycerol 3-phosphate => Coenzyme A + LPA(10:0/0:0); enzyme: Glycerol-3-phosphate acyltransferase 2, mitochondrial (Gpat2)
3. Transport: LPA(10:0/0:0) [Mitochondrial Outer Membrane] => LPA(10:0/0:0) [Endoplasmic Reticulum Membrane]
4. Isopentadecanoyl-CoA + LPA(10:0/0:0) => Coenzyme A + PA(10:0/i-15:0); enzyme: 1-acylglycerol-3-phosphate O-acyltransferase 1
5. Water + PA(10:0/i-15:0) => DG(10:0/i-15:0/0:0) + Phosphate; enzyme: Lipin 2
6. DG(10:0/i-15:0/0:0) + Isohexadecanoyl-CoA => Coenzyme A + TG(10:0/i-15:0/i-16:0); enzyme: Diacylglycerol O-acyltransferase (Dgat1)

Linked pathways
Glycolysis via Dihydroxyacetone phosphate

Proteins
Glycerol-3-phosphate dehydrogenase [NAD(+)] (Gpd1l, D3ZAP9); Glycerol-3-phosphate acyltransferase 2, mitochondrial (Gpat2, D3ZI76); 1-acylglycerol-3-phosphate O-acyltransferase 1; Lipin 2; Diacylglycerol O-acyltransferase 1 (Dgat1, Q9ERM3)

Metabolites
Coenzyme A; DG(10:0/i-15:0/0:0); Decanoyl-CoA; Dihydroxyacetone phosphate; Glycerol 3-phosphate; Hydrogen Ion; Isohexadecanoyl-CoA; Isopentadecanoyl-CoA; LPA(10:0/0:0); NAD; NADH; PA(10:0/i-15:0); Phosphate; TG(10:0/i-15:0/i-16:0); Water